# Butanoate metabolism - Salmonella enterica subsp. enterica serovar Enteritidis EC20090531
KEGG pathway senq00650
Organism: Salmonella enterica subsp. enterica serovar Enteritidis EC20090531 (Prokaryotes > Bacteria > Enterobacteria > Salmonella)
Derived from the reference map by orthology, which does not show that the pathway is active here.
Class: Metabolism > Carbohydrate metabolism

## GABA (gamma-Aminobutyrate) shunt (module M00027, partly present)
Step 1: L-Glutamate => 4-Aminobutanoate. Reaction R00261. No gene is listed for this step.
Step 2: 4-Aminobutanoate <=> Succinate semialdehyde. 4-Aminobutanoate + 2-Oxoglutarate <=> Succinate semialdehyde + L-Glutamate (R01648, EC 2.6.1.19). Catalysed by 4-aminobutyrate aminotransferase / (S)-3-amino-2-methylpropionate transaminase / 5-aminovalerate transaminase: AU40_15065.
Step 3: Succinate semialdehyde => Succinate. Succinate semialdehyde + NAD+ + H2O <=> Succinate + NADH + H+ (R00713, EC 1.2.1.16, 1.2.1.24). Catalysed by succinate-semialdehyde dehydrogenase / glutarate-semialdehyde dehydrogenase: gabD (AU40_15060), AU40_24715; succinate-semialdehyde dehydrogenase: AU40_08835. Alternatively: Succinate semialdehyde + NADP+ + H2O <=> Succinate + NADPH + H+ (R00714, EC 1.2.1.16, 1.2.1.79). Catalysed by succinate-semialdehyde dehydrogenase / glutarate-semialdehyde dehydrogenase: gabD, AU40_24715; succinate-semialdehyde dehydrogenase: AU40_08835.

## Further reactions
- Acetyl-CoA <=> Acetoacetyl-CoA. 2 Acetyl-CoA <=> CoA + Acetoacetyl-CoA (R00238, EC 2.3.1.9). Catalysed by acetyl-CoA C-acetyltransferase: AU40_16375.
- Acetoacetyl-CoA <=> Acetoacetate. Acetoacetyl-CoA + Acetate <=> Acetoacetate + Acetyl-CoA (R01359, EC 2.8.3.8). Catalysed by acetate CoA-transferase: AU40_09745.
- Succinate <=> Fumarate. Quinone + Succinate <=> Hydroquinone + Fumarate (R02164, EC 1.3.5.1). Catalysed by succinate dehydrogenase flavoprotein subunit: sdhA (AU40_03915); succinate dehydrogenase iron-sulfur subunit: sdhB (AU40_03920); succinate dehydrogenase cytochrome b subunit: sdhC (AU40_03905); succinate dehydrogenase membrane anchor subunit: sdhD (AU40_03910); succinate dehydrogenase flavoprotein subunit: AU40_23775; succinate dehydrogenase iron-sulfur subunit: AU40_23770; succinate dehydrogenase subunit C: AU40_23765; succinate dehydrogenase subunit D: AU40_23760.
- Pyruvate => Acetyl-CoA. Acetyl-CoA + Formate <=> CoA + Pyruvate (R00212, EC 2.3.1.54). Catalysed by formate C-acetyltransferase: AU40_05060, AU40_17680.
- Pyruvate => (S)-2-Acetolactate. (S)-2-Acetolactate + CO2 <=> 2 Pyruvate (R00226, EC 2.2.1.6). Catalysed by acetolactate synthase I/II/III large subunit: AU40_00675, AU40_20770, AU40_21350; acetolactate synthase I/III small subunit: ilvH (AU40_00680), AU40_20765; acetolactate synthase II small subunit: ilvM (AU40_21355).
- Pyruvate => Acetyl-CoA. 2 Reduced ferredoxin + Acetyl-CoA + CO2 + 2 H+ <=> 2 Oxidized ferredoxin + Pyruvate + CoA (R01196, EC 1.2.7.1). Catalysed by pyruvate-ferredoxin/flavodoxin oxidoreductase: AU40_08160.
- Butanal => Butanoyl-CoA. Butanal + CoA + NAD+ <=> Butanoyl-CoA + NADH + H+ (R01172, EC 1.2.1.10). Catalysed by acetaldehyde dehydrogenase / alcohol dehydrogenase: AU40_07470.
- Butanoyl-CoA <=> Butanoic acid. Butanoyl-CoA + Acetate <=> Butanoic acid + Acetyl-CoA (R01179, EC 2.8.3.8). Catalysed by acetate CoA-transferase: AU40_09745.
- Crotonoyl-CoA <=> (S)-3-Hydroxybutanoyl-CoA. (S)-3-Hydroxybutanoyl-CoA <=> Crotonoyl-CoA + H2O (R03026, EC 4.2.1.17). Catalysed by 3-hydroxyacyl-CoA dehydrogenase / enoyl-CoA hydratase / 3-hydroxybutyryl-CoA epimerase: fadJ (AU40_13425); 3-hydroxyacyl-CoA dehydrogenase / enoyl-CoA hydratase / 3-hydroxybutyryl-CoA epimerase / enoyl-CoA isomerase: fadB (AU40_21785).
- (S)-3-Hydroxybutanoyl-CoA <=> Acetoacetyl-CoA. (S)-3-Hydroxybutanoyl-CoA + NAD+ <=> Acetoacetyl-CoA + NADH + H+ (R01975, EC 1.1.1.35). Catalysed by 3-hydroxyacyl-CoA dehydrogenase / enoyl-CoA hydratase / 3-hydroxybutyryl-CoA epimerase: fadJ; 3-hydroxyacyl-CoA dehydrogenase / enoyl-CoA hydratase / 3-hydroxybutyryl-CoA epimerase / enoyl-CoA isomerase: fadB.
- (S)-3-Hydroxybutanoyl-CoA <=> (R)-3-Hydroxybutanoyl-CoA (R03276, EC 5.1.2.3). Catalysed by 3-hydroxyacyl-CoA dehydrogenase / enoyl-CoA hydratase / 3-hydroxybutyryl-CoA epimerase: fadJ; 3-hydroxyacyl-CoA dehydrogenase / enoyl-CoA hydratase / 3-hydroxybutyryl-CoA epimerase / enoyl-CoA isomerase: fadB.
- 4-Hydroxybutanoic acid <=> Succinate semialdehyde. 4-Hydroxybutanoic acid + NAD+ <=> Succinate semialdehyde + NADH + H+ (R01644, EC 1.1.1.61). Catalysed by 4-hydroxybutyrate dehydrogenase / sulfolactaldehyde 3-reductase: AU40_22020.
- Glutaconyl-1-CoA => Crotonoyl-CoA. Glutaconyl-1-CoA <=> Crotonoyl-CoA + CO2 (R03028, EC 1.3.8.6, 7.2.4.5). Catalysed by carboxybiotin decarboxylase: AU40_00295, AU40_04110, AU40_18275.
